One subsystem of GCA_002959915.1 (dienerlab/2026_strain_course), a genome-scale metabolic model of an organism or community that the file does not name: 62 reactions and 5 genes.

1. (3R)-3-Hydroxybutanoyl-[acyl-carrier-protein] hydro-lyase, EC 4.2.1.59
   (R)-3-Hydroxybutanoyl-[acyl-carrier protein] → H2O + But-2-enoyl-[acyl-carrier protein]  (cytosol)

2. 3-hydroxyacyl-[acyl-carrier-protein] dehydratase (n-C4:0), EC 4.2.1.59
   (R)-3-Hydroxyacyl-[acyl-carrier protein] ⇌ H2O + But-2-enoyl-[acyl-carrier protein]  (cytosol)

3. (3R)-3-Hydroxybutanoyl-[acyl-carrier-protein] hydro-lyase, EC 4.2.1.59
   D-3-Hydroxyhexanoyl-[acp] ⇌ H2O + (2E)-Hexenoyl-[acp]  (cytosol)

4. (3R)-3-Hydroxypalmitoyl-[acyl-carrier-protein] hydro-lyase, EC 4.2.1.59
   R-3-hydroxypalmitoyl-acyl-carrierprotein- ⇌ H2O + (2E)-Hexadecenoyl-[acp]  (cytosol)

5. (3R)-3-Hydroxybutanoyl-[acyl-carrier-protein] hydro-lyase, EC 4.2.1.59
   (R)-3-Hydroxyoctanoyl-[acyl-carrier protein] → H2O + (2E)-Octenoyl-[acp]  (cytosol)

6. (3R)-3-Hydroxypalmitoyl-[acyl-carrier-protein] hydro-lyase, EC 4.2.1.59
   HMA ⇌ H2O + (2E)-Tetradecenoyl-[acp]  (cytosol)

7. (3R)-3-Hydroxypalmitoyl-[acyl-carrier-protein]:NADP+ oxidoreductase, EC 1.1.1.100
   NADP + R-3-hydroxypalmitoyl-acyl-carrierprotein- ⇌ H+ + NADPH + 3-oxohexadecanoyl-acp  (cytosol)
   Genes: PPDE01000008_1_96

8. (3R)-3-Hydroxyhexanoyl-[acyl-carrier-protein]:NADP+ oxidoreductase, EC 1.1.1.100
   NADP + D-3-Hydroxyhexanoyl-[acp] ⇌ H+ + NADPH + 3-Oxohexanoyl-[acp]  (cytosol)
   Genes: PPDE01000008_1_96

9. (3R)-3-Hydroxybutanoyl-[acyl-carrier protein]:NADP+ oxidoreductase, EC 1.1.1.100
   NADP + (R)-3-Hydroxybutanoyl-[acyl-carrier protein] ⇌ H+ + NADPH + Acetoacetyl-ACP  (cytosol)
   Genes: PPDE01000008_1_96

10. (3R)-3-Hydroxydodecanoyl-[acyl-carrier-protein]:NADP+ oxidoreductase, EC 1.1.1.100
   NADP + D-3-Hydroxydodecanoyl-[acp] ⇌ H+ + NADPH + 3-oxododecanoyl-acp  (cytosol)
   Genes: PPDE01000008_1_96

11. (3R)-3-Hydroxyoctanoyl-[acyl-carrier-protein]:NADP+ oxidoreductase, EC 1.1.1.100
   NADP + (R)-3-Hydroxyoctanoyl-[acyl-carrier protein] ⇌ H+ + NADPH + 3-oxooctanoyl-acp  (cytosol)
   Genes: PPDE01000008_1_96

12. (3R)-3-Hydroxytetradecanoyl-[acyl-carrier-protein]:NADP+ oxidoreductase, EC 1.1.1.100
   NADP + HMA ⇌ H+ + NADPH + 3-oxotetradecanoyl-acp  (cytosol)
   Genes: PPDE01000008_1_96

13. Octanoyl-[acyl-carrier protein]:malonyl-[acyl-carrier-protein] C-acyltransferase (decarboxylating), EC 2.3.1.179, 2.3.1.41
   H+ + Octanoyl-ACP + Malonyl-acyl-carrierprotein- → CO2 + 3-oxodecanoyl-acp + ACP  (cytosol)
   Genes: PPDE01000008_1_93 or PPDE01000008_1_99

14. (3R)-3-Hydroxydecanoyl-[acyl-carrier-protein]:NADP+ oxidoreductase, EC 1.1.1.100
   H+ + NADPH + 3-oxodecanoyl-acp → NADP + (R)-3-Hydroxydecanoyl-[acyl-carrier protein]  (cytosol)
   Genes: PPDE01000008_1_96

15. (3R)-3-Hydroxybutanoyl-[acyl-carrier-protein] hydro-lyase, EC 4.2.1.59
   (R)-3-Hydroxydecanoyl-[acyl-carrier protein] ⇌ H2O + (2E)-Decenoyl-[acp]  (cytosol)

16. Tetradecanoyl-[acyl-carrier protein]:malonyl-[acyl-carrier-protein] C-acyltransferase (decarboxylating), EC 2.3.1.179, 2.3.1.41
   H+ + Myristoyl-ACP + Malonyl-acyl-carrierprotein- → CO2 + 3-oxohexadecanoyl-acp + ACP  (cytosol)
   Genes: PPDE01000008_1_93 or PPDE01000008_1_99

17. dodecanoyl-[acyl-carrier-protein]:malonyl-[acyl-carrier-protein] C-acyltransferase (decarboxylating), EC 2.3.1.179, 2.3.1.41
   H+ + Dodecanoyl-ACP + Malonyl-acyl-carrierprotein- → CO2 + 3-oxotetradecanoyl-acp + ACP  (cytosol)
   Genes: PPDE01000008_1_93 or PPDE01000008_1_99

18. butyryl-[acyl-carrier protein]:malonyl-[acyl-carrier-protein] C-acyltransferase (decarboxylating), EC 2.3.1.179, 2.3.1.41
   H+ + Butyryl-ACP + Malonyl-acyl-carrierprotein- → CO2 + 3-Oxohexanoyl-[acp] + ACP  (cytosol)
   Genes: PPDE01000008_1_93 or PPDE01000008_1_99

19. Acyl-[acyl-carrier-protein]:malonyl-[acyl-carrier-protein] C-acyltransferase (decarboxylating), EC 2.3.1.179, 2.3.1.41
   H+ + Malonyl-acyl-carrierprotein- + Acetyl-ACP → CO2 + Acetoacetyl-ACP + ACP  (cytosol)
   Genes: PPDE01000008_1_93 or PPDE01000008_1_99

20. Decanoyl-[acyl-carrier protein]:malonyl-[acyl-carrier-protein] C-acyltransferase (decarboxylating), EC 2.3.1.179, 2.3.1.41
   H+ + Decanoyl-ACP + Malonyl-acyl-carrierprotein- → CO2 + 3-oxododecanoyl-acp + ACP  (cytosol)
   Genes: PPDE01000008_1_93 or PPDE01000008_1_99

21. hexanoyl-[acyl-carrier protein]:malonyl-[acyl-carrier-protein] C-acyltransferase (decarboxylating), EC 2.3.1.179, 2.3.1.41
   H+ + Hexanoyl-ACP + Malonyl-acyl-carrierprotein- → CO2 + 3-oxooctanoyl-acp + ACP  (cytosol)
   Genes: PPDE01000008_1_93 or PPDE01000008_1_99

22. 4-methyl-3-oxo-hexanoyl-ACP:NADP+ oxidoreductase, EC 1.1.1.100
   H+ + NADPH + 4-methyl-3-oxo-hexanoyl-ACP ⇌ NADP + 4-methyl-3-hydroxy-hexanoyl-ACP  (cytosol)
   Genes: PPDE01000008_1_96

23. 6-methyl-3-oxo-octanoyl-ACP:NADP+ oxidoreductase, EC 1.1.1.100
   H+ + NADPH + 6-methyl-3-oxo-octanoyl-ACP ⇌ NADP + 6-methyl-3-hydroxy-octanoyl-ACP  (cytosol)
   Genes: PPDE01000008_1_96

24. 8-methyl-3-oxo-decanoyl-ACP:NADP+ oxidoreductase, EC 1.1.1.100
   H+ + NADPH + 8-methyl-3-oxo-decanoyl-ACP ⇌ NADP + 8-methyl-3-hydroxy-decanoyl-ACP  (cytosol)
   Genes: PPDE01000008_1_96

25. 10-methyl-3-oxo-dodecanoyl-ACP:NADP+ oxidoreductase, EC 1.1.1.100
   H+ + NADPH + 10-methyl-3-oxo-dodecanoyl-ACP ⇌ NADP + 10-methyl-3-hydroxy-dodecanoyl-ACP  (cytosol)
   Genes: PPDE01000008_1_96

26. 12-methyl-3-oxo-tetra-decanoyl-ACP:NADP+ oxidoreductase, EC 1.1.1.100
   H+ + NADPH + 12-methyl-3-oxo-tetra-decanoyl-ACP ⇌ NADP + 12-methyl-3-hydroxy-tetra-decanoyl-ACP  (cytosol)
   Genes: PPDE01000008_1_96

27. 14-methyl-3-oxo-hexa-decanoyl-ACP:NADP+ oxidoreductase, EC 1.1.1.100
   H+ + NADPH + 14-methyl-3-oxo-hexa-decanoyl-ACP ⇌ NADP + 14-methyl-3-hydroxy-hexa-decanoyl-ACP  (cytosol)
   Genes: PPDE01000008_1_96

28. 5-methyl-3-oxo-hexanoyl-ACP:NADP+ oxidoreductase, EC 1.1.1.100
   H+ + NADPH + 5-methyl-3-oxo-hexanoyl-ACP ⇌ NADP + 5-methyl-3-hydroxy-hexanoyl-ACP  (cytosol)
   Genes: PPDE01000008_1_96

29. 7-methyl-3-oxo-octanoyl-ACP:NADP+ oxidoreductase, EC 1.1.1.100
   H+ + NADPH + 7-methyl-3-oxo-octanoyl-ACP ⇌ NADP + 7-methyl-3-hydroxy-octanoyl-ACP  (cytosol)
   Genes: PPDE01000008_1_96

30. 9-methyl-3-oxo-decanoyl-ACP:NADP+ oxidoreductase, EC 1.1.1.100
   H+ + NADPH + 9-methyl-3-oxo-decanoyl-ACP ⇌ NADP + 9-methyl-3-hydroxy-decanoyl-ACP  (cytosol)
   Genes: PPDE01000008_1_96

31. 11-methyl-3-oxo-dodecanoyl-ACP:NADP+ oxidoreductase, EC 1.1.1.100
   H+ + NADPH + 11-methyl-3-oxo-dodecanoyl-ACP ⇌ NADP + 11-methyl-3-hydroxy-dodecanoyl-ACP  (cytosol)
   Genes: PPDE01000008_1_96

32. 13-methyl-3-oxo-tetra-decanoyl-ACP:NADP+ oxidoreductase, EC 1.1.1.100
   H+ + NADPH + 13-methyl-3-oxo-tetra-decanoyl-ACP ⇌ NADP + 13-methyl-3-hydroxy-tetra-decanoyl-ACP  (cytosol)
   Genes: PPDE01000008_1_96

33. 15-methyl-3-oxo-hexa-decanoyl-ACP:NADP+ oxidoreductase, EC 1.1.1.100
   H+ + NADPH + 15-methyl-3-oxo-hexa-decanoyl-ACP ⇌ NADP + 15-methyl-3-hydroxy-hexa-decanoyl-ACP  (cytosol)
   Genes: PPDE01000008_1_96

34. 4-methyl-3-oxo-pentanoyl-ACP:NADP+ oxidoreductase, EC 1.1.1.100
   H+ + NADPH + 4-methyl-3-oxo-pentanoyl-ACP ⇌ NADP + 4-methyl-3-hydroxy-pentanoyl-ACP  (cytosol)
   Genes: PPDE01000008_1_96

35. 6-methyl-3-oxo-heptanoyl-ACP:NADP+ oxidoreductase, EC 1.1.1.100
   H+ + NADPH + 6-methyl-3-oxo-heptanoyl-ACP ⇌ NADP + 6-methyl-3-hydroxy-heptanoyl-ACP  (cytosol)
   Genes: PPDE01000008_1_96

36. 8-methyl-3-oxo-nonanoyl-ACP:NADP+ oxidoreductase, EC 1.1.1.100
   H+ + NADPH + 8-methyl-3-oxo-nonanoyl-ACP ⇌ NADP + 8-methyl-3-hydroxy-nonanoyl-ACP  (cytosol)
   Genes: PPDE01000008_1_96

37. 10-methyl-3-oxo-undecanoyl-ACP:NADP+ oxidoreductase, EC 1.1.1.100
   H+ + NADPH + 10-methyl-3-oxo-undecanoyl-ACP ⇌ NADP + 10-methyl-3-hydroxy-undecanoyl-ACP  (cytosol)
   Genes: PPDE01000008_1_96

38. 12-methyl-3-oxo-tridecanoyl-ACP:NADP+ oxidoreductase, EC 1.1.1.100
   H+ + NADPH + 12-methyl-3-oxo-tridecanoyl-ACP ⇌ NADP + 12-methyl-3-hydroxy-tridecanoyl-ACP  (cytosol)
   Genes: PPDE01000008_1_96

39. 14-methyl-3-oxo-pentadecanoyl-ACP:NADP+ oxidoreductase, EC 1.1.1.100
   H+ + NADPH + 14-methyl-3-oxo-pentadecanoyl-ACP ⇌ NADP + 14-methyl-3-hydroxy-pentadecanoyl-ACP  (cytosol)
   Genes: PPDE01000008_1_96

40. 3-Hydroxyoctodecanoyl-ACP:NADP+ oxidoreductase, EC 1.1.1.100
   H+ + NADPH + 3-Oxooctodecanoyl-ACP ⇌ NADP + 3-Hydroxyoctodecanoyl-ACP  (cytosol)
   Genes: PPDE01000008_1_96

41. Dodecanoyl-[acyl-carrier-protein] hydrolase, EC 3.1.2.21
   H2O + Dodecanoyl-ACP → H+ + ACP + ddca  (cytosol)
   Genes: PPDE01000009_1_26 or PPDE01000011_1_29

42. (3R)-3-Hydroxypalmitoyl-[acyl-carrier protein] hydro-lyase, EC 4.2.1.59
   R-3-hydroxypalmitoyl-acyl-carrierprotein- ⇌ H2O + 2-Hexadecenoyl-[acyl-carrier protein]  (cytosol)

43. 3-oxoacyl-[acyl-carrier-protein] synthase (n-C12:1), EC 2.3.1.179, 2.3.1.41
   H+ + Malonyl-acyl-carrierprotein- + cis-dec-3-enoyl-[acyl-carrier protein] → CO2 + ACP + 3-oxo-cis-dodec-5-enoyl-[acyl-carrier protein]  (cytosol)
   Genes: PPDE01000008_1_99

44. 3-oxoacyl-[acyl-carrier-protein] reductase (n-C12:1), EC 1.1.1.100
   H+ + NADPH + 3-oxo-cis-dodec-5-enoyl-[acyl-carrier protein] ⇌ NADP + (R)-3-hydroxy-cis-dodec-5-enoyl-[acyl-carrier protein]  (cytosol)
   Genes: PPDE01000008_1_96

45. 3-hydroxyacyl-[acyl-carrier-protein] dehydratase (n-C12:1), EC 4.2.1.59
   (R)-3-hydroxy-cis-dodec-5-enoyl-[acyl-carrier protein] → H2O + trans-3-cis-5-dodecenoyl-[acyl-carrier protein]  (cytosol)

46. 3-oxoacyl-[acyl-carrier-protein] synthase (n-C14:1), EC 2.3.1.179, 2.3.1.41
   H+ + Malonyl-acyl-carrierprotein- + cis-dodec-5-enoyl-[acyl-carrier protein] → CO2 + ACP + 3-oxo-cis-myristol-7-eoyl-[acyl-carrier protein]  (cytosol)
   Genes: PPDE01000008_1_99

47. 3-oxoacyl-[acyl-carrier-protein] reductase (n-C14:1), EC 1.1.1.100
   H+ + NADPH + 3-oxo-cis-myristol-7-eoyl-[acyl-carrier protein] ⇌ NADP + (R)-3-hydroxy-cis-myristol-7-eoyl-[acyl-carrier protein]  (cytosol)
   Genes: PPDE01000008_1_96

48. 3-hydroxyacyl-[acyl-carrier-protein] dehydratase (n-C14:1), EC 4.2.1.59
   (R)-3-hydroxy-cis-myristol-7-eoyl-[acyl-carrier protein] → H2O + trans-3-cis-7-myristoleoyl-[acyl-carrier protein]  (cytosol)

49. 3-oxoacyl-[acyl-carrier-protein] synthase (n-C16:1), EC 2.3.1.179, 2.3.1.41
   H+ + Malonyl-acyl-carrierprotein- + Tetradecenoyl-ACP → CO2 + ACP + 3-oxo-cis-palm-9-eoyl-[acyl-carrier protein]  (cytosol)
   Genes: PPDE01000008_1_99

50. 3-oxoacyl-[acyl-carrier-protein] reductase (n-C16:1), EC 1.1.1.100
   H+ + NADPH + 3-oxo-cis-palm-9-eoyl-[acyl-carrier protein] ⇌ NADP + (R)-3-hydroxy-cis-palm-9-eoyl-[acyl-carrier protein]  (cytosol)
   Genes: PPDE01000008_1_96

51. 3-hydroxyacyl-[acyl-carrier-protein] dehydratase (n-C16:1), EC 4.2.1.59
   (R)-3-hydroxy-cis-palm-9-eoyl-[acyl-carrier protein] → H2O + trans-3-cis-9-palmitoleoyl-[acyl-carrier protein]  (cytosol)

52. 3-oxoacyl-[acyl-carrier-protein] synthase (n-C18:0), EC 2.3.1.179, 2.3.1.41
   H+ + Malonyl-acyl-carrierprotein- + Palmitoyl-ACP → CO2 + ACP + 3-Oxooctadecanoyl-[acyl-carrier protein]  (cytosol)
   Genes: PPDE01000008_1_99

53. 3-oxoacyl-[acyl-carrier-protein] reductase (n-C18:0), EC 1.1.1.100
   H+ + NADPH + 3-Oxooctadecanoyl-[acyl-carrier protein] ⇌ NADP + R-3-Hydroxyoctadecanoyl-acyl-carrierprotein-  (cytosol)
   Genes: PPDE01000008_1_96

54. 3-hydroxyacyl-[acyl-carrier-protein] dehydratase (n-C18:0), EC 4.2.1.59
   R-3-Hydroxyoctadecanoyl-acyl-carrierprotein- → H2O + trans-octadec-2-enoyl-[acyl-carrier protein]  (cytosol)

55. 3-oxoacyl-[acyl-carrier-protein] synthase (n-C18:1), EC 2.3.1.179, 2.3.1.41
   H+ + Malonyl-acyl-carrierprotein- + Hexadecenoyl-ACP → CO2 + ACP + 3-oxo-cis-vacc-11-enoyl-[acyl-carrier protein]  (cytosol)
   Genes: PPDE01000008_1_99

56. 3-oxoacyl-[acyl-carrier-protein] reductase (n-C18:1), EC 1.1.1.100
   H+ + NADPH + 3-oxo-cis-vacc-11-enoyl-[acyl-carrier protein] ⇌ NADP + (R)-3-hydroxy-cis-vacc-11-enoyl-[acyl-carrier protein]  (cytosol)
   Genes: PPDE01000008_1_96

57. 3-hydroxyacyl-[acyl-carrier-protein] dehydratase (n-C18:1), EC 4.2.1.59
   (R)-3-hydroxy-cis-vacc-11-enoyl-[acyl-carrier protein] → H2O + trans-3-cis-11-vacceoyl-[acyl-carrier protein]  (cytosol)

58. b-ketoacyl synthetase (Iso-C14:0), EC 2.3.1.179, 2.3.1.41
   12 H+ + 8 NADPH + 4 Malonyl-acyl-carrierprotein- + Iso-C6:0 ACP → 4 H2O + 4 CO2 + 8 NADP + 4 ACP + Iso-C14:0 ACP  (cytosol)
   Genes: PPDE01000008_1_99

59. b-ketoacyl synthetase (Iso-C15:0), EC 2.3.1.179, 2.3.1.41
   12 H+ + 8 NADPH + 4 Malonyl-acyl-carrierprotein- + Iso-C7:0 ACP → 4 H2O + 4 CO2 + 8 NADP + 4 ACP + iso-C15:0 ACP  (cytosol)
   Genes: PPDE01000008_1_99

60. b-ketoacyl synthetase (C15:0), EC 2.3.1.179, 2.3.1.41
   15 H+ + 10 NADPH + 5 Malonyl-acyl-carrierprotein- + Fatty Acid (n-C5:0 ACP) → 5 H2O + 5 CO2 + 10 NADP + 5 ACP + pentadecanoyl-ACP (n-C15:0ACP)  (cytosol)
   Genes: PPDE01000008_1_99

61. b-ketoacyl synthetase (Iso-C16:0), EC 2.3.1.179, 2.3.1.41
   15 H+ + 10 NADPH + 5 Malonyl-acyl-carrierprotein- + Iso-C6:0 ACP → 5 H2O + 5 CO2 + 10 NADP + 5 ACP + Iso-C16:0 ACP  (cytosol)
   Genes: PPDE01000008_1_99

62. b-ketoacyl synthetase (C17:0), EC 2.3.1.179, 2.3.1.41
   18 H+ + 12 NADPH + 6 Malonyl-acyl-carrierprotein- + Fatty Acid (n-C5:0 ACP) → 6 H2O + 6 CO2 + 12 NADP + 6 ACP + heptadecanoyl-ACP (n-C17:0ACP)  (cytosol)
   Genes: PPDE01000008_1_99

Genes: PPDE01000008_1_96, PPDE01000008_1_93, PPDE01000008_1_99, PPDE01000009_1_26, PPDE01000011_1_29

Subsystem: stearate biosynthesis IV